Pathway: Bacterial secretion system - Burkholderia thailandensis H0587
KEGG pathway btz03070
Organism: Burkholderia thailandensis H0587 (Prokaryotes > Bacteria > Betaproteobacteria > Burkholderia)
Derived from the reference map by orthology, which does not show that the pathway is active here.
Class: Environmental Information Processing > Membrane transport

Gram-negative bacteria secrete a wide range of proteins whose functions include biogenesis of organelles, such as pilli and flagella, nutrient acquisition, virulence, and efflux of drugs and other toxins. Six distinct secretion systems have been shown to mediate protein export through the inner and outer membranes of Gram-negative bacteria. These pathways are highly conserved throughout the Gram-negative bacterial species. In Gram-positive bacteria, secreted proteins are commonly translocated across the single membrane by the Sec pathway or the two-arginine (Tat) pathway.

Genes
  BTL_3861: outer membrane efflux family protein [K12340]
  BTL_5178: outer membrane efflux family protein [K12340]
  BTL_715: outer membrane efflux family protein [K12340]
  eprI (BTL_3615): type III secretion apparatus needle protein [K03221]
  BTL_3551: bacterial type II/III secretion system short domain protein [K03219]
  BTL_3561: type III secretion outer membrane pore, YscC/HrcC family [K03219]
  BTL_3532: type III secretion apparatus lipoprotein, YscJ/HrcJ family [K03222]
  epaP (BTL_3539): type III secretion apparatus protein, YscR/HrcR family [K03226]
  BTL_3540: type III secretion , HrpO family protein [K03227]
  epaR (BTL_3527): type III secretion apparatus protein SpaR/YscT/HrcT [K03228]
  BTL_3535: type III secretion , YscU/HrpY family protein [K03229]
  BTL_3536: type III secretion , HrcV family protein [K03230]
  invA (BTL_3620): invasion protein invA [K03230]
  BTL_3529: type III secretion apparatus H+-transporting two-sector ATPase [K03224; EC 7.4.2.8]
  epaO (BTL_3538): type III secretion apparatus protein, YscQ/HrcQ family [K03225]
  epaO (BTL_3625): type III secretion apparatus protein, YscQ/HrcQ family [K03225]
  BTL_3530: type III secretion apparatus protein, HrpE/YscL family [K03223]
  gspD (BTL_362): type II secretion system protein [K02453]
  BTL_359: type IV pilus biogenesis family protein [K02452]
  gspF (BTL_360): type II secretion system protein F [K02455]
  gspG (BTL_358): type II secretion system protein G [K02456]
  gspH (BTL_357): type II secretion system protein H [K02457]
  gspI (BTL_356): type II secretion system protein I [K02458]
  BTL_355: prepilin-type N-terminal cleavage/methylation domain protein [K02459]
  BTL_354: type II secretion system (T2SS), K family protein [K02460]
  gspL (BTL_353): type II secretion system protein L [K02461]
  BTL_352: type II secretion system (T2SS), M family protein [K02462]
  gspE (BTL_361): type II secretion system protein E [K02454; EC 7.4.2.8]
  secD (BTL_968): export membrane protein SecD [K03072]
  secF (BTL_967): export membrane protein SecF [K03074]
  secE (BTL_565): preprotein translocase, SecE subunit [K03073]
  secG (BTL_2579): preprotein translocase, SecG subunit [K03075]
  secY (BTL_599): preprotein translocase, SecY subunit [K03076]
  yajC (BTL_969): preprotein translocase, YajC subunit [K03210]
  yidC (BTL_290): membrane protein insertase, YidC/Oxa1 family, N-terminal domain protein [K03217]
  secA (BTL_799): preprotein translocase, SecA subunit [K03070; EC 7.4.2.8]
  ftsY (BTL_3258): signal recognition particle-docking protein FtsY [K03110]
  secB (BTL_3306): protein-export chaperone SecB [K03071]
  ffh (BTL_847): signal recognition particle protein [K03106; EC 3.6.5.4]
  tatA (BTL_665): twin arginine-targeting translocase, TatA/E family protein [K03116]
  tatB (BTL_666): twin arginine-targeting protein translocase TatB [K03117]
  tatC (BTL_667): twin arginine-targeting protein translocase TatC [K03118]
  BTL_2366: Rhs element Vgr family protein [K11904]
  BTL_3653: Rhs element Vgr family protein [K11904]
  BTL_3720: Rhs element Vgr family protein [K11904]
  BTL_3989: Rhs element Vgr family protein [K11904]
  BTL_4206: Rhs element Vgr family protein [K11904]
  BTL_4294: Rhs element Vgr family protein [K11904]
  BTL_4661: Rhs element Vgr family protein [K11904]
  BTL_4662: Rhs element Vgr family protein [K11904]
  BTL_5239: Rhs element Vgr family protein [K11904]
  BTL_5384: Rhs element Vgr family protein [K11904]
  BTL_817: Rhs element Vgr family protein [K11904]
  hcpC (BTL_3658): major exported protein [K11903]
  BTL_4667: hypothetical protein [K11903]
  hcp1 (BTL_5233): protein hcp1 [K11903]
  BTL_704: type VI secretion system effector, Hcp1 family protein [K11903]
  BTL_4656: type VI secretion lipofamily protein [K11906]
  BTL_5234: type VI secretion lipofamily protein [K11906]
  BTL_5370: type VI secretion lipofamily protein [K11906]
  BTL_700: type VI secretion lipofamily protein [K11906]
  BTL_3645: imcF-related N-terminal domain protein [K11891]
  BTL_4653: intracellular multiplication and macrophage-killing family protein [K11891]
  BTL_5237: intracellular multiplication and macrophage-killing family protein [K11891]
  BTL_5373: intracellular multiplication and macrophage-killing family protein [K11891]
  BTL_712: intracellular multiplication and macrophage-killing family protein [K11891]
  BTL_3646: type IV/VI secretion system , DotU family domain protein [K11892]
  BTL_4654: type IV/VI secretion system , DotU family domain protein [K11892]
  BTL_5229: hypothetical protein [K11892]
  BTL_5236: type VI secretion system OmpA/MotB family protein [K11892]
  BTL_5372: type VI secretion system OmpA/MotB family protein [K11892]
  BTL_697: type IV/VI secretion system , DotU family domain protein [K11892]
  clpV (BTL_3654): type VI secretion ATPase, ClpV1 family [K11907]
  clpV (BTL_4663): type VI secretion ATPase, ClpV1 family [K11907]
  clpV (BTL_5250): type VI secretion ATPase, ClpV1 family [K11907]
  clpV (BTL_5383): type VI secretion ATPase, ClpV1 family [K11907]
  clpV (BTL_708): type VI secretion ATPase, ClpV1 family [K11907]
